One subsystem of 658661.0 (lanl/friendlyNets), a genome-scale metabolic model of Parabacteroides sp. D25: 14 reactions and 17 genes.
The model file names no subsystems; reactions are grouped by the subsystem or pathway that their identifiers have in BiGG, VMH, KEGG or MetaCyc, so a group may be only a fragment of its pathway.

- D-Mannose + ATP -> D-mannose-6-phosphate + ADP + H+ in the cytosol. ATP:D-mannose 6-phosphotransferase (EC 2.7.1.1, 2.7.1.7), encoded by EKN29273.1.
- D-mannose-6-phosphate <-> D-Mannose1-phosphate in the cytosol. D-Mannose 6-phosphate 1,6-phosphomutase (EC 5.4.2.8), encoded by EKN32077.1.
- D-Mannose1-phosphate + GTP -> PPi + GDP-mannose in the cytosol. GTP:alpha-D-mannose-1-phosphate guanylyltransferase (EC 2.7.7.13), encoded by EKN31712.1 or EKN32207.1.
- GDP-mannose -> H2O + GDP-4-dehydro-D-rhamnose in the cytosol. GDP-mannose 4,6-hydro-lyase (GDP-4-dehydro-6-deoxy-D-mannose-forming) (EC 4.2.1.47), encoded by EKN32282.1 or EKN25365.1 or EKN29948.1 or EKN29914.1.
- GDP-L-fucose + NADP <-> NADPH + H+ + GDP-4-dehydro-D-rhamnose in the cytosol. GDP-L-fucose:NADP+ 4-oxidoreductase (3,5-epimerizing) (EC 1.1.1.271), encoded by EKN29949.1 or EKN32281.1 or EKN25366.1 or EKN29913.1.
- GDP + D-Mannose1-phosphate -> Phosphate + GDP-mannose in the cytosol. GDP:D-mannose-1-phosphate guanylyltransferase (EC 2.7.7.22), encoded by EKN31712.1 or EKN32207.1.
- D-mannose-6-phosphate -> 6-O-phosphonato-beta-D-fructofuranose in the cytosol. D-mannose-6-phosphate aldose-ketose-isomerase (EC 5.3.1.8), no gene assigned.
- D-fructose-1-phosphate <-> D-Glyceraldehyde + Glycerone-phosphate in the cytosol. D-Fructose 1-phosphate D-glyceraldehyde-3-phosphate-lyase (EC 4.1.2.13), encoded by EKN30500.1.
- L-Rhamnulose 1-phosphate <-> Glycerone-phosphate + L-Lactaldehyde in the cytosol. L-Rhamnulose-1-phosphate lactaldehyde-lyase (EC 4.1.2.19), encoded by EKN29331.1.
- Sorbitol + NAD <-> NADH + H+ + D-Fructose in the cytosol. D-Glucitol:NAD+ 2-oxidoreductase (EC 1.1.1.124, 1.1.1.138, 1.1.1.14), encoded by EKN27096.1.
- L-Rhamnose <-> L-Rhamnulose in the cytosol. L-Rhamnose ketol-isomerase (EC 5.3.1.14), encoded by EKN29333.1.
- L-Rhamnulose + ATP -> L-Rhamnulose 1-phosphate + ADP + H+ in the cytosol. ATP:L-rhamnulose 1-phosphotransferase (EC 2.7.1.5), encoded by EKN29334.1.
- beta-L-Rhamnose <-> L-Rhamnulose in the cytosol. L-Rhamnose ketol-isomerase (EC 5.3.1.14), encoded by EKN29333.1.
- alpha-L-Rhamnose <-> L-Rhamnulose in the cytosol. L-Rhamnose ketol-isomerase (EC 5.3.1.14), encoded by EKN29333.1.

Subsystem: Fructose and mannose metabolism